Lactococcus lactis subsp. lactis Il1403 (jmcamza/biotech-strains-gems): Amino Acid Metabolism
Organism: Lactococcus lactis
3 reactions and 3 genes.
The model file names no subsystems; reactions are grouped by the subsystem or pathway that their identifiers have in BiGG, VMH, KEGG or MetaCyc, so a group may be only a fragment of its pathway.

1. L-alanine dehydrogenase (ALAD_L), EC 1.4.1.1
   L-Alanine + H2O + Nicotinamide adenine dinucleotide → H+ + Nicotinamide adenine dinucleotide - reduced + Ammonium + Pyruvate  (cytosol)
   Genes: NP_267393.1

2. Pyridoxal-5-phosphate synthase (PLPS)
   Glyceraldehyde 3-phosphate + L-Glutamine + Alpha-D-Ribose 5-phosphate → L-Glutamate + H+ + 3 H2O + Phosphate + Pyridoxal 5'-phosphate  (cytosol)

3. Ornithine transacetylase (ORNTAC), EC 2.3.1.35
   N2-Acetyl-L-ornithine + L-Glutamate ⇌ N-Acetyl-L-glutamate + Ornithine  (cytosol)
   Genes: NP_266954.1 or NP_267112.1

Genes: NP_267393.1, NP_266954.1, NP_267112.1